AGORA2 Bradyrhizobium japonicum USDA 124: Butanoate metabolism
Organism: Bradyrhizobium japonicum USDA 124
12 reactions and 35 genes.

- Acetoacetyl-CoA + Acetate <=> Acetoacetate + Acetyl-CoA in the cytosol. Acetyl-CoA:acetoacetyl-CoA transferase, reversible (EC 2.8.3.8), encoded by (B370_RS0136030 or B370_RS0118145) and unknown gene.
- (R)-3-hydroxybutyrate + Nicotinamide adenine dinucleotide <=> Acetoacetate + proton + Nicotinamide adenine dinucleotide - reduced in the cytosol. (R)-3-Hydroxybutanoate:NAD+ oxidoreductase (EC 1.1.1.30), encoded by B370_RS0142270 or B370_RS0130320 or B370_RS0138880 or B370_RS0114800 or B370_RS0116060 or B370_RS0130355 or B370_RS0127455.
- Acetate + Butanoyl-CoA <=> Acetyl-CoA + Butyrate in the cytosol. Acetyl-CoA:butyrate-CoA transferase, reversible (EC 2.8.3.8), encoded by (B370_RS0136030 or B370_RS0118145) and unknown gene.
- proton + trans-Hex-2-enoyl-CoA + Nicotinamide adenine dinucleotide - reduced <=> Hexanoyl-CoA (n-C6:0CoA) + Nicotinamide adenine dinucleotide in the cytosol. acyl-CoA dehydrogenase (hexanoyl-CoA) (EC 1.3.8.1), encoded by B370_RS0131285 or B370_RS0131280.
- R R 2 3 Butanediol + Nicotinamide adenine dinucleotide <=> (R)-Acetoin + proton + Nicotinamide adenine dinucleotide - reduced in the cytosol. R R butanediol dehydrogenase (EC 1.1.1.4), encoded by B370_RS0139490.
- Hydroxymethylglutaryl-CoA => Acetoacetate + Acetyl-CoA in the cytosol. Hydroxymethylglutaryl-CoA lyase (EC 4.1.3.4), encoded by B370_RS0125430 or B370_RS0125425 or B370_RS0102060 or B370_RS0105350.
- D-Malate + Nicotinamide adenine dinucleotide => Carbon dioxide + Nicotinamide adenine dinucleotide - reduced + Pyruvate in the cytosol. malate decarboxylating oxidoreductase (decarboxylating) (EC 1.1.1.83), encoded by (B370_RS0138950 or B370_RS0100790) and (B370_RS0138950 or B370_RS0100790).
- Acetoacetyl-CoA + proton + Nicotinamide adenine dinucleotide phosphate - reduced => (S)-3-hydroxybutanoyl-CoA(4-) + Nicotinamide adenine dinucleotide phosphate in the cytosol. acetoacetyl-CoA reductase reversible, encoded by B370_RS0129690 or B370_RS0109580 or B370_RS0108970 or B370_RS0111965.
- (S)-3-hydroxybutanoyl-CoA(4-) <=> (R)-3-hydroxybutanoyl-CoA(4-) in the cytosol. (S)-3-Hydroxybutanoyl-coa[c] 3-epimerase (EC 5.1.2.3), encoded by B370_RS0121480 or B370_RS0123245 or B370_RS0131165.
- (S,S)-2,3-Butanediol + Nicotinamide adenine dinucleotide <=> (S)-Acetoin + proton + Nicotinamide adenine dinucleotide - reduced in the cytosol. (S,S)-Butane-2,3-diol:NAD+ oxidoreductase (EC 1.1.1.76), encoded by B370_RS0139490.
- crotonoyl-CoA(4-) + proton + Nicotinamide adenine dinucleotide - reduced <=> Butanoyl-CoA + Nicotinamide adenine dinucleotide in the cytosol. acyl-CoA dehydrogenase (butanoyl-CoA) (EC 1.3.8.1), encoded by (B370_RS0131280 or B370_RS0131285) or (B370_RS0123255 or B370_RS0114780 or B370_RS0120390 or B370_RS0109320 or B370_RS0117290 or B370_RS0110045 or B370_RS0105335 or B370_RS0102030 or B370_RS0109355 or B370_RS0118655).
- Butanoyl-CoA + Flavin adenine dinucleotide oxidized => crotonoyl-CoA(4-) + Flavin adenine dinucleotide reduced in the cytosol. acyl-CoA dehydrogenase (butanoyl-CoA), encoded by B370_RS0105335.

Genes: B370_RS0121480, B370_RS0123245, B370_RS0131165, B370_RS0136030, B370_RS0118145, B370_RS0131280, B370_RS0131285, B370_RS0123255, B370_RS0114780, B370_RS0120390, B370_RS0109320, B370_RS0117290, B370_RS0110045, B370_RS0105335, B370_RS0102030, B370_RS0109355, B370_RS0118655, B370_RS0142270, B370_RS0130320, B370_RS0138880, B370_RS0114800, B370_RS0116060, B370_RS0130355, B370_RS0127455, B370_RS0139490, B370_RS0125430, B370_RS0125425, B370_RS0102060, B370_RS0105350, B370_RS0138950, B370_RS0100790, B370_RS0129690, B370_RS0109580, B370_RS0108970, B370_RS0111965